MJR8396C (wtscott31/megasphaera-mjr8396c-gem): methylerythritol phosphate pathway I
Organism: an organism or community that the file does not name
14 reactions and 5 genes.

- CTP + 2-C-methyl-D-erythritol4-phosphate <-> PPi + 4--cytidine5-diphospho-2-C-methyl-D-erythritol in the cytosol. CTP: 2-C-Methyl-D-erythritol 4-phosphate cytidylyltransferase (EC 2.7.7.60), encoded by KQ958203_1_65.
- ATP + 4--cytidine5-diphospho-2-C-methyl-D-erythritol -> H+ + ADP + 2-phospho-4--cytidine5-diphospho-2-C-methyl-D-erythritol in the cytosol. ATP:4-(Cytidine 5'-diphospho)-2-C-methyl-D-erythritol 2-phosphotransferase (EC 2.7.1.148), no gene assigned.
- 2-phospho-4--cytidine5-diphospho-2-C-methyl-D-erythritol -> CMP + 2-C-methyl-D-erythritol2-4-cyclodiphosphate in the cytosol. 2-Phospho-4-(cytidine 5'-diphospho)-2-C-methyl-D-erythritol CMP-lyase (cyclizing) (EC 4.6.1.12), encoded by KQ958203_1_65.
- H+ + NADH + 2-C-methyl-D-erythritol2-4-cyclodiphosphate -> H2O + NAD + 1-Hydroxy-2-methyl-2-butenyl 4-diphosphate in the cytosol. 2C-methyl-D-erythritol 2,4 cyclodiphosphate dehydratase (EC 1.17.7.3), encoded by KQ958206_1_112.
- H+ + NADPH + 1-Hydroxy-2-methyl-2-butenyl 4-diphosphate -> H2O + NADP + Isopentenyldiphosphate in the cytosol. isopentenyl-diphosphate:NAD(P)+ oxidoreductase (EC 1.17.7.4), encoded by KQ958179_1_68.
- Isopentenyldiphosphate <-> DMAPP in the cytosol. Isopentenyl-diphosphate delta3-delta2-isomerase (EC 5.3.3.2), no gene assigned.
- H2O + NAD + DMAPP -> H+ + NADH + 1-Hydroxy-2-methyl-2-butenyl 4-diphosphate in the cytosol. 1-hydroxy-2-methyl-2-(E)-butenyl 4-diphosphate reductase (dmpp) (EC 1.17.7.4), encoded by KQ958179_1_68.
- H+ + NADPH + 1-Hydroxy-2-methyl-2-butenyl 4-diphosphate -> H2O + NADP + DMAPP in the cytosol. dimethyallyl diphosphate:NADP+ oxidoreductase (EC 1.17.7.4), encoded by KQ958179_1_68.
- H+ + NADH + 1-Hydroxy-2-methyl-2-butenyl 4-diphosphate -> H2O + NAD + Isopentenyldiphosphate in the cytosol. isopentenyl-diphosphate:NAD+ oxidoreductase (EC 1.17.7.4), encoded by KQ958179_1_68.
- 2 H+ + 2-C-methyl-D-erythritol2-4-cyclodiphosphate + 2 Reducedferredoxin -> H2O + 1-Hydroxy-2-methyl-2-butenyl 4-diphosphate + 2 Oxidizedferredoxin in the cytosol. (E)-4-hydroxy-3-methylbut-2-enyl-diphosphate synthase (EC 1.17.7.3), encoded by KQ958206_1_112.
- H+ + Pyruvate + Glyceraldehyde3-phosphate -> CO2 + 1-deoxy-D-xylulose5-phosphate in the cytosol. 1-Deoxy-D-xylulose-5-phosphate pyruvate-lyase (carboxylating) (EC 2.2.1.7), no gene assigned.
- NADP + 2-C-methyl-D-erythritol4-phosphate <-> H+ + NADPH + 1-deoxy-D-xylulose5-phosphate in the cytosol. 1-Deoxy-D-xylulose-5-phosphate isomeroreductase (EC 1.1.1.267), encoded by KQ958206_1_110.
- Acetyl-CoA + dTDP-4-amino-4,6-dideoxy-D-galactose -> H+ + CoA + dTDP-4-acetamido-4,6-dideoxy-D-galactose in the cytosol. dTDP-4-amino-4,6-dideoxy-D-glucose acetyltransferase (EC 2.3.1.39), encoded by KQ958155_1_18 or KQ958203_1_65.
- Isopentenyl phosphate <-> DMAP in the cytosol. Isopentenyl phosphate isomerase (EC 5.3.3.2), no gene assigned.

Genes: KQ958203_1_65, KQ958206_1_110, KQ958179_1_68, KQ958206_1_112, KQ958155_1_18